stachyose degradation in Blautia producta
Subsystem of YL58 (AGStecher/OMM12-Resource), a genome-scale metabolic model of Blautia producta. It holds 39 reactions and 6 genes.

1. UDP-N-acetyl-D-glucosamine 4-epimerase, EC 5.1.3.7
   UDP-N-acetylglucosamine <-> UDP-N-acetyl-D-galactosamine  (cytosol)
   Genes: QQQ91993_1

2. Galactosylglycerol galactohydrolase, EC 3.2.1.22
   H2O + Galactosylglycerol -> Glycerol + Galactose  (cytosol)
   Genes: QQQ91358_1 or QQQ95297_1 or QQQ95301_1

3. ATP:D-galactose 1-phosphotransferase, EC 2.7.1.6
   ATP + Galactose -> H+ + ADP + D-Galactose 1-phosphate  (cytosol)
   Genes: QQQ92734_1

4. UTP:alpha-D-galactose-1-phosphate uridylyltransferase, EC 2.7.7.64, 2.7.7.10
   UTP + D-Galactose 1-phosphate <-> PPi + UDP-galactose  (cytosol)
   Genes: QQQ92735_1

5. UDPglucose 4-epimerase, EC 5.1.3.2
   UDP-glucose <-> UDP-galactose  (cytosol)
   Genes: QQQ91993_1

6. UDPglucose:alpha-D-galactose-1-phosphate uridylyltransferase, EC 2.7.7.12
   UDP-glucose + D-Galactose 1-phosphate <-> Glucose-1-phosphate + UDP-galactose  (cytosol)
   Genes: QQQ92735_1

7. UTP:alpha-D-glucose-1-phosphate uridylyltransferase, EC 2.7.7.64, 2.7.7.9
   UTP + Glucose-1-phosphate <-> PPi + UDP-glucose  (cytosol)

8. 3-O-alpha-D-Galactosyl-1D-myo-inositol galactohydrolase, EC 3.2.1.22
   H2O + Galactinol -> Galactose + L-Inositol  (cytosol)
   Genes: QQQ91358_1 or QQQ95297_1 or QQQ95301_1

9. Epimelibiose galactohydrolase, EC 3.2.1.22
   H2O + Epimelibiose -> Galactose + D-Mannose  (cytosol)
   Genes: QQQ91358_1 or QQQ95297_1 or QQQ95301_1

10. Melibiitol galactohydrolase, EC 3.2.1.22
   H2O + Melibiitol -> Sorbitol + Galactose  (cytosol)
   Genes: QQQ91358_1 or QQQ95297_1 or QQQ95301_1

11. dTDPglucose 4-epimerase, EC 5.1.3.2
   dTDPglucose <-> dTDP-galactose  (cytosol)
   Genes: QQQ91993_1

12. a-galactosidase (stachyose), EC 3.2.1.22
   H2O + Stachyose -> Galactose + Melitose  (cytosol)
   Genes: QQQ91358_1 or QQQ95297_1 or QQQ95301_1

13. Raffinose galactohydrolase, EC 3.2.1.22
   H2O + Melitose -> Sucrose + Galactose  (cytosol)
   Genes: QQQ91358_1 or QQQ95297_1 or QQQ95301_1

14. Raffinose galactohydrolase, EC 3.2.1.22
   H2O + Melitose -> Sucrose + beta D-Galactose  (cytosol)
   Genes: QQQ91358_1 or QQQ95297_1 or QQQ95301_1

15. ATP:D-galactose 1-phosphotransferase, EC 2.7.1.6
   ATP + beta D-Galactose -> H+ + ADP + D-Galactose 1-phosphate  (cytosol)
   Genes: QQQ92734_1

16. Raffinose galactohydrolase, EC 3.2.1.22
   H2O + Melitose -> Sucrose + alpha-D-Galactose  (cytosol)
   Genes: QQQ91358_1 or QQQ95297_1 or QQQ95301_1

17. ATP:D-galactose 1-phosphotransferase, EC 2.7.1.6
   ATP + alpha-D-Galactose -> H+ + ADP + D-Galactose 1-phosphate  (cytosol)
   Genes: QQQ92734_1

18. alpha-galactosidase, putative / melibiase, putative / alpha-D-galactoside galactohydrolase, putative, EC 3.2.1.22
   H2O + Digalactosylceramide <-> Cerebroside + Galactose  (cytosol)
   Genes: QQQ91358_1 or QQQ95297_1 or QQQ95301_1

19. alpha-galactosidase, putative / melibiase, putative / alpha-D-galactoside galactohydrolase, putative, EC 3.2.1.22
   H2O + DGDG <-> Galactose + MGDG  (cytosol)
   Genes: QQQ91358_1 or QQQ95297_1 or QQQ95301_1

20. rxn03838, EC 3.2.1.22
   H2O + Manninotriose -> Galactose + Melibiose  (cytosol)
   Genes: QQQ91358_1 or QQQ95297_1 or QQQ95301_1

21. melibiose galactohydrolase, EC 3.2.1.22
   H2O + Melibiose -> D-Glucose + Galactose  (cytosol)
   Genes: QQQ91358_1 or QQQ95297_1 or QQQ95301_1

22. alpha-D-galactosidase, EC 3.2.1.22
   H2O + Melibiose -> beta-D-Glucose + alpha-D-Galactose  (cytosol)
   Genes: QQQ91358_1 or QQQ95297_1 or QQQ95301_1

23. melibiose galactohydrolase, EC 3.2.1.22
   H2O + Melibiose -> ALPHA-D-GLUCOSE + alpha-D-Galactose  (cytosol)
   Genes: QQQ91358_1 or QQQ95297_1 or QQQ95301_1

24. Digalactosylceramide galactohydrolase, EC 3.2.1.22
   H2O + Digalactosylceramide -> Galactose + Cerebroside  (cytosol)
   Genes: QQQ91358_1 or QQQ95297_1 or QQQ95301_1

25. Digalactosyl-diacylglycerol galactohydrolase, EC 3.2.1.22
   H2O + DGDG -> Galactose + MGDG  (cytosol)
   Genes: QQQ91358_1 or QQQ95297_1 or QQQ95301_1

26. Galactosylglycerol galactohydrolase, EC 3.2.1.22
   H2O + Galactosylglycerol -> Glycerol + beta D-Galactose  (cytosol)
   Genes: QQQ91358_1 or QQQ95297_1 or QQQ95301_1

27. Galactosylglycerol galactohydrolase, EC 3.2.1.22
   H2O + Galactosylglycerol -> Glycerol + alpha-D-Galactose  (cytosol)
   Genes: QQQ91358_1 or QQQ95297_1 or QQQ95301_1

28. 1-alpha-D-Galactosyl-myo-inositol galactohydrolase, EC 3.2.1.22
   H2O + Galactinol -> L-Inositol + beta D-Galactose  (cytosol)
   Genes: QQQ91358_1 or QQQ95297_1 or QQQ95301_1

29. 1-alpha-D-Galactosyl-myo-inositol galactohydrolase, EC 3.2.1.22
   H2O + Galactinol -> L-Inositol + alpha-D-Galactose  (cytosol)
   Genes: QQQ91358_1 or QQQ95297_1 or QQQ95301_1

30. Epimelibiose galactohydrolase, EC 3.2.1.22
   H2O + Epimelibiose -> alpha-D-Galactose + ALPHA-D-MANNOSE  (cytosol)
   Genes: QQQ91358_1 or QQQ95297_1 or QQQ95301_1

31. Melibiitol galactohydrolase, EC 3.2.1.22
   H2O + Melibiitol -> Sorbitol + beta D-Galactose  (cytosol)
   Genes: QQQ91358_1 or QQQ95297_1 or QQQ95301_1

32. Melibiitol galactohydrolase, EC 3.2.1.22
   H2O + Melibiitol -> Sorbitol + alpha-D-Galactose  (cytosol)
   Genes: QQQ91358_1 or QQQ95297_1 or QQQ95301_1

33. R03634, EC 3.2.1.22
   H2O + Stachyose -> Melitose + beta D-Galactose  (cytosol)
   Genes: QQQ91358_1 or QQQ95297_1 or QQQ95301_1

34. R03634, EC 3.2.1.22
   H2O + Stachyose -> Melitose + alpha-D-Galactose  (cytosol)
   Genes: QQQ91358_1 or QQQ95297_1 or QQQ95301_1

35. Digalactosylceramide galactohydrolase, EC 3.2.1.22
   H2O + Digalactosylceramide -> beta D-Galactose + Cerebroside  (cytosol)
   Genes: QQQ91358_1 or QQQ95297_1 or QQQ95301_1

36. Digalactosylceramide galactohydrolase, EC 3.2.1.22
   H2O + Digalactosylceramide -> Cerebroside + alpha-D-Galactose  (cytosol)
   Genes: QQQ91358_1 or QQQ95297_1 or QQQ95301_1

37. Digalactosyl-diacylglycerol galactohydrolase, EC 3.2.1.22
   H2O + 2,3-Di-O-acyl-1-O-(6-O-alpha-D-galactosyl-beta-D-galactosyl)-D- glycerol -> beta D-Galactose + MGDG  (cytosol)
   Genes: QQQ91358_1 or QQQ95297_1 or QQQ95301_1

38. Digalactosyl-diacylglycerol galactohydrolase, EC 3.2.1.22
   H2O + 2,3-Di-O-acyl-1-O-(6-O-alpha-D-galactosyl-beta-D-galactosyl)-D- glycerol -> MGDG + alpha-D-Galactose  (cytosol)
   Genes: QQQ91358_1 or QQQ95297_1 or QQQ95301_1

39. R05549, EC 3.2.1.22
   H2O + Manninotriose -> Melibiose + alpha-D-Galactose  (cytosol)
   Genes: QQQ91358_1 or QQQ95297_1 or QQQ95301_1

Genes: QQQ91993_1, QQQ92735_1, QQQ92734_1, QQQ91358_1, QQQ95297_1, QQQ95301_1